blankName (QuantitativeBiology/ai-hackathon-humangem): Tricarboxylic acid cycle and glyoxylate/dicarboxylate metabolism
Organism: Homo sapiens
34 reactions and 47 genes.

1. (S)-malate:NAD+ oxidoreductase (MAR04141), EC 1.1.1.37
   H+ + NADH + OAA <=> malate + NAD+  (mitochondria)
   Genes: MDH2
   Evidence: PMID 6625603, 7305925

2. (S)-malate hydro-lyase (fumarate-forming) (MAR04410), EC 4.2.1.2
   fumarate + H2O <=> malate  (mitochondria)
   Genes: FH
   Evidence: PMID 7287666

3. acetyl-CoA:oxaloacetate C-acetyltransferase (thioester-hydrolysing) (MAR04145), EC 2.3.3.1, 2.3.3.3
   acetyl-CoA + H2O + OAA => citrate + CoA + H+  (mitochondria)
   Genes: CS
   Evidence: PMID 12549038
   Note: Essentials of Medical Biochemistry: With Clinical Cases (2011) page 130, ISBN:978008091688

4. citrate hydro-lyase (cis-aconitate-forming) (MAR04458), EC 4.2.1.3
   cis-aconitate + H2O <=> citrate  (mitochondria)
   Genes: ACO2
   Evidence: PMID 15263083, 16511074

5. acetyl-CoA:oxaloacetate C-acetyltransferase [(pro-S)-carboxymethyl-forming, ADP-phosphorylating] (MAR04149), EC 2.3.3.8
   ATP + citrate + CoA => acetyl-CoA + ADP + OAA + Pi  (cytosol)
   Genes: ACLY
   Evidence: PMID 1371749, 7417478

6. (S)-malate:NAD+ oxidoreductase (MAR04139), EC 1.1.1.37
   H+ + NADH + OAA <=> malate + NAD+  (cytosol)
   Genes: MDH1 or MDH1B
   Evidence: PMID 6625603, 7305925

7. (S)-malate hydro-lyase (fumarate-forming) (MAR04408), EC 4.2.1.2
   fumarate + H2O <=> malate  (cytosol)
   Genes: FH
   Evidence: PMID 7287666

8. citrate hydroxymutase (MAR04454), EC 4.2.1.3
   citrate <=> isocitrate  (cytosol)
   Genes: ACO1
   Evidence: PMID 15263083, 16511074

9. Isocitrate:NADP+ oxidoreductase (decarboxylating) (MAR00710), EC 1.1.1.42
   isocitrate + NADP+ <=> AKG + CO2 + NADPH  (cytosol)
   Genes: IDH1
   Evidence: PMID 10521434, 15173171

10. D-glycerate:NADP+ 2-oxidoreductase (MAR04465), EC 1.1.1.79, 1.1.1.81
   H+ + hydroxypyruvate + NADPH => glycerate + NADP+  (cytosol)
   Genes: GRHPR
   Evidence: PMID 2689175, 4835376, 8120891, 9463747

11. ATP:(R)-glycerate 2-phosphotransferase (MAR08781)
   ATP + glycerate => 2-phospho-D-glycerate + ADP + H+  (cytosol)

12. isocitrate hydro-lyase (cis-aconitate-forming) (MAR04589), EC 4.2.1.3
   cis-aconitate + H2O <=> isocitrate  (mitochondria)
   Genes: ACO2
   Evidence: PMID 15263083, 16511074

13. isocitrate:NAD+ oxidoreductase (decarboxylating) (MAR03957), EC 1.1.1.41
   isocitrate + NAD+ => AKG + CO2 + NADH  (mitochondria)
   Genes: IDH3G and IDH3B and IDH3A

14. Isocitrate:NADP+ oxidoreductase (decarboxylating) (MAR03958), EC 1.1.1.42
   isocitrate + NADP+ <=> AKG + CO2 + NADPH  (mitochondria)
   Genes: IDH2

15. MAR04209, EC 1.2.4.2
   AKG + H+ + thiamin-PP => 3-carboxy-1-hydroxypropyl-ThPP + CO2  (mitochondria)
   Genes: OGDH or DHTKD1
   Evidence: PMID 10676873, 3207422, 32160276

16. MAR06413, EC 1.2.4.2
   3-carboxy-1-hydroxypropyl-ThPP + lipoamide => S-succinyldihydrolipoamide + thiamin-PP  (mitochondria)
   Genes: OGDH or DHTKD1
   Evidence: PMID 10676873, 32160276

17. succinyl-CoA:enzyme N6-(dihydrolipoyl)lysine S-succinyltransferase (MAR06414), EC 2.3.1.61
   CoA + S-succinyldihydrolipoamide <=> dihydrolipoamide + succinyl-CoA  (mitochondria)
   Genes: DLST
   Evidence: PMID 8076640, 9620315, 32160276

18. succinyl-CoA:acetoacetate CoA-transferase (MAR03787), EC 2.8.3.5
   acetoacetate + succinyl-CoA => acetoacetyl-CoA + succinate  (mitochondria)
   Genes: OXCT1 or OXCT2
   Evidence: PMID 8751852

19. Succinate:CoA ligase (GDP-forming) (MAR04147), EC 6.2.1.4
   CoA + GTP + succinate <=> GDP + Pi + succinyl-CoA  (mitochondria)
   Genes: (SUCLG1 and SUCLG2) or (SUCLA2 and SUCLG1)
   Evidence: PMID 2943604, 3422742, 3956747, 9765291

20. Succinate:CoA ligase (ADP-forming) (MAR04152), EC 6.2.1.5
   ADP + Pi + succinyl-CoA <=> ATP + CoA + succinate  (mitochondria)
   Genes: (SUCLG1 and SUCLG2) or (SUCLA2 and SUCLG1)
   Evidence: PMID 2943604, 3956747, 9765291

21. succinate:quinone oxidoreductase (MAR04652), EC 1.3.5.1
   fumarate + ubiquinol <=> succinate + ubiquinone  (mitochondria)
   Genes: SDHA and SDHB and SDHC and SDHD
   Evidence: PMID 2843227

22. glycolate:oxygen 2-oxidoreductase (MAR07706), EC 1.1.3.15
   FAD + glycolate => FADH2 + glyoxalate  (peroxisome)
   Genes: HAO1 or HAO2

23. Glyoxylate:oxygen oxidoreductase (MAR07704), EC 1.1.3.15
   FAD + glyoxalate + H2O => FADH2 + H+ + oxalate  (peroxisome)
   Genes: HAO1 or HAO2

24. MAR08772, EC 2.7.1.3
   ATP + D-xylulose => ADP + D-xylulose-1-phosphate + H+  (cytosol)
   Genes: KHK

25. L-xylulose 1-phosphate glycolaldehyde-lyase (glycerone-phosphate-forming) (MAR08773), EC 4.1.2.13
   D-xylulose-1-phosphate <=> DHAP + glycolaldehyde  (cytosol)
   Genes: ALDOC or ALDOB or ALDOA

26. glycolaldehyde:NAD+ oxidoreductase (MAR08775), EC 1.2.1.4, 1.2.1.5
   glycolaldehyde + H2O + NAD+ => glycolate + 2 H+ + NADH  (cytosol)
   Genes: ALDH3B1 or ALDH3A2 or ALDH3A1 or ALDH3B2 or ALDH9A1 or ALDH7A1 or ALDH1A3

27. hydroxypyruvate carboxy-lyase (glycolaldehyde-forming) (MAR08774)
   H+ + hydroxypyruvate => CO2 + glycolaldehyde  (cytosol)

28. hydroxypyruvate carboxy-lyase (glycolaldehyde-forming) (MAR08777)
   H+ + hydroxypyruvate => CO2 + glycolaldehyde  (mitochondria)

29. glycolaldehyde:NAD+ oxidoreductase (MAR08778), EC 1.2.1.3
   glycolaldehyde + H2O + NAD+ => glycolate + 2 H+ + NADH  (mitochondria)
   Genes: ALDH3A2 or ALDH2 or ALDH1B1 or ALDH9A1 or ALDH7A1

30. glycolate:NADP+ oxidoreductase (MAR08779)
   glyoxalate + H+ + NADPH => glycolate + NADP+  (mitochondria)
   Genes: GRHPR

31. MAR08780, EC 1.1.1.27
   glyoxalate + H2O + NAD+ => 2 H+ + NADH + oxalate  (cytosol)
   Genes: LDHB or LDHC or LDHAL6A or LDHD or LDHAL6B

32. D-Glycerate:NAD+ 2-oxidoreductase (MAR08782), EC 1.1.1.79, 1.1.1.81
   H+ + hydroxypyruvate + NADH => glycerate + NAD+  (cytosol)
   Genes: GRHPR

33. Hydroxypyruvate Reductase (NADH) (MAR01453), EC 1.1.1.27
   3 H+ + 2 hydroxypyruvate + NADH => NAD+ + 2 (S)-Glycerate  (cytosol)
   Genes: LDHB or LDHA or LDHC or LDHAL6A or LDHD or LDHAL6B
   Evidence: PMID 14635115, 5635456

34. Malate Dehydrogenase, Peroxisomal (MAR08981)
   NAD+ + malate <=> H+ + NADH + OAA  (peroxisome)
   Evidence: PMID 17173541

Genes: IDH1, OXCT1, OXCT2, IDH3G, IDH3B, IDH3A, IDH2, MDH1, MDH1B, MDH2, CS, SUCLG1, SUCLG2, SUCLA2, ACLY, OGDH, DHTKD1, FH, ACO1, ACO2, GRHPR, SDHA, SDHB, SDHC, SDHD, DLST, HAO1, HAO2, KHK, ALDOC, ALDOB, ALDOA, ALDH3B1, ALDH3A2, ALDH3A1, ALDH3B2, ALDH9A1, ALDH7A1, ALDH1A3, ALDH2, ALDH1B1, LDHB, LDHC, LDHAL6A, LDHD, LDHAL6B, LDHA